One subsystem of AGORA2 Cutibacterium acnes HL053PA1, a genome-scale metabolic model of Cutibacterium acnes HL053PA1, version 2.01: 26 reactions and 30 genes.

1. 1-Pyrroline-4-hydroxy-2-carboxylate aminohydrolase (decyclizing), EC 3.5.4.22
   1-Pyrroline-4-hydroxy-2-carboxylate + Water + proton <=> 2,5-Dioxopentanoate + Ammonium  (cytosol)
   Genes: WP_032500438.1 or HMPREF9564_RS00660
   MetaNetX MNXR93752

2. 5-deoxyadenosine nuclosidase
   5-Deoxyadenosine + Water => 5-deoxyribose + Adenine  (cytosol)

3. acetylglutamate kinase, EC 2.7.2.8
   N-acetyl-L-glutamate(2-) + ATP => N-acetyl-L-gamma-glutamyl phosphate(3-) + ADP  (cytosol)
   Genes: 765066.3.2424_19_1.peg
   MetaNetX MNXR382

4. acetylornithine transaminase, EC 2.6.1.11
   N(2)-acetyl-L-ornithine + 2-Oxoglutarate <=> 2-acetamido-5-oxopentanoate + L-glutamate  (cytosol)
   Genes: 765066.3.2423_7.peg
   MetaNetX MNXR30610

5. glutamate 5-kinase, EC 2.7.2.11
   ATP + L-glutamate => ADP + L-Glutamate 5-phosphate  (cytosol)
   Genes: 765066.3.1753.peg
   MetaNetX MNXR32778

6. Glutamate-5-semialdehyde dehydrogenase, reversible, EC 1.2.1.41
   L-Glutamate 5-phosphate + proton + Nicotinamide adenine dinucleotide phosphate - reduced <=> L-Glutamate 5-semialdehyde + Nicotinamide adenine dinucleotide phosphate + hydrogenphosphate  (cytosol)
   Genes: 765066.3.1754.peg
   MetaNetX MNXR2454

7. L-Ornithine:2-oxo-acid aminotransferase
   2-Oxocarboxylate + Ornithine <=> L-Glutamate 5-semialdehyde + proton + L-2-Amino acid  (cytosol)
   Genes: WP_002518122.1

8. L-ornithine:2-oxoglutarate aminotransferase
   2-Oxoglutarate + Ornithine <=> 3,4-Dihydro-2H-Pyrrole-2-carboxylate + L-glutamate + Water + proton  (cytosol)
   Genes: WP_002518122.1

9. Adenosylmethionine Decarboxylase, EC 4.1.1.50
   S-Adenosyl-L-methionine + proton => S-Adenosylmethioninamine + Carbon dioxide  (cytosol)
   Rhea 15984; KEGG R00178; MetaNetX MNXR95455

10. allophanate hydrolase, EC 3.5.1.54
   Allophanate + Water + 3 proton => 2 Carbon dioxide + 2 Ammonium  (cytosol)
   Genes: (WP_002513006.1 or WP_002519980.1) or (HMPREF9564_RS07510 and HMPREF9564_RS07515)
   MetaNetX MNXR81667

11. L-Arginine:glycine amidinotransferase
   4-Aminobutanoate + L-arginine <=> 4-Guanidinobutanoate + Ornithine  (cytosol)
   Genes: HMPREF9564_RS08260 or WP_002520051.1

12. ornithine transaminase, EC 2.6.1.13
   2-Oxoglutarate + Ornithine => L-Glutamate 5-semialdehyde + L-glutamate  (cytosol)
   Genes: WP_002518122.1
   MetaNetX MNXR32050

13. Arginine deiminase, EC 3.5.3.6
   L-arginine + Water => L-citrulline + Ammonium  (cytosol)
   Genes: (WP_002547822.1 or HMPREF9564_RS04610) or (HMPREF9564_RS04610 or WP_002547822.1)
   MetaNetX MNXR81722

14. Carbamate kinase, EC 2.7.2.2
   ATP + Carbon dioxide + Ammonium <=> ADP + Carbamoyl phosphate + 2 proton  (cytosol)
   Genes: HMPREF9564_RS04600 or WP_002515151.1
   MetaNetX MNXR81878

15. N-acetylornithine carbamoyltransferase, EC 2.1.3.9
   N(2)-acetyl-L-ornithine + Carbamoyl phosphate => N-Acetyl-L-citrulline + hydrogenphosphate  (cytosol)
   Genes: HMPREF9564_RS11000 or WP_002517325.1
   MetaNetX MNXR8742

16. Creatinine iminohydrolase
   creatinine + Water + proton <=> N-Methylhydantoin + Ammonium  (cytosol)
   Genes: HMPREF9564_RS00650

17. L-Erythro-4-Hydroxyglutamate:2-Oxoglutarate Aminotransferase, EC 2.6.1.1
   2-Oxoglutarate + erythro-4-hydroxy-L-glutamate(1-) => 4-hydroxy-2-oxoglutarate(2-) + L-glutamate  (cytosol)
   Genes: HMPREF9564_RS12995
   MetaNetX MNXR33771

18. 2-dehydro-3-deoxy-phosphogluconate aldolase, EC 4.1.2.14
   4-hydroxy-2-oxoglutarate(2-) <=> glyoxylate + Pyruvate  (cytosol)
   Genes: (HMPREF9564_RS07905 and HMPREF9564_RS07905) or HMPREF9564_RS07905
   MetaNetX MNXR1487

19. gamma-glutamyl-gamma aminobutyric acid dehydrogenase, EC 1.2.1.-
   gamma-glutamyl-gamma-butyraldehyde + Water + Nicotinamide adenine dinucleotide phosphate <=> gamma-glutamyl-gamma aminobutyric acid + 2 proton + Nicotinamide adenine dinucleotide phosphate - reduced  (cytosol)
   Genes: WP_011183651.1 or HMPREF9564_RS07660
   MetaNetX MNXR2598

20. Gamma-glutamyl-gamma aminobutyric acid dehydrogenase, NAD, EC 1.2.1.-
   gamma-glutamyl-gamma-butyraldehyde + Water + Nicotinamide adenine dinucleotide <=> gamma-glutamyl-gamma aminobutyric acid + 2 proton + Nicotinamide adenine dinucleotide - reduced  (cytosol)
   Genes: HMPREF9564_RS07660 or WP_011183651.1
   MetaNetX MNXR85589

21. methylthioadenosine nucleosidase, EC 3.2.2.16
   5-Methylthioadenosine + Water => 5-Methylthio-D-ribose + Adenine  (cytosol)
   Genes: HMPREF9564_RS02160 and (HMPREF9564_RS02160 or WP_002518978.1)
   MetaNetX MNXR3638

22. L-ProlineNADP+ 5-oxidoreductase, EC 1.5.1.2
   Nicotinamide adenine dinucleotide phosphate + L-proline <=> 1-Pyrroline-5-carboxylate + 2 proton + Nicotinamide adenine dinucleotide phosphate - reduced  (cytosol)
   Genes: WP_002517422.1 or HMPREF9564_RS07665
   MetaNetX MNXR7299

23. L-ProlineNAD+ 5-Oxidoreductase, EC 1.5.1.2, 1.5.99.8
   Nicotinamide adenine dinucleotide + L-proline => 1-Pyrroline-5-carboxylate + 2 proton + Nicotinamide adenine dinucleotide - reduced  (cytosol)
   Genes: WP_002517422.1 or HMPREF9564_RS07665
   Rhea 14108; KEGG R01248; MetaNetX MNXR102303

24. Proline Dehydrogenase, EC 1.5.-.-, 1.5.99.8
   Flavin adenine dinucleotide oxidized + L-proline => 1-Pyrroline-5-carboxylate + Flavin adenine dinucleotide reduced + proton  (cytosol)
   Genes: HMPREF9564_RS07650 or HMPREF9564_RS04430
   KEGG R10507; MetaNetX MNXR103187

25. Proline dehydrogenase (trans-4-Hydroxy-L-proline), EC 1.5.99.8
   trans-4-hydroxy-L-proline + Flavin adenine dinucleotide oxidized <=> L-1-Pyrroline-3-hydroxy-5-carboxylate + Flavin adenine dinucleotide reduced + proton  (cytosol)
   Genes: HMPREF9564_RS04430 or HMPREF9564_RS07650
   MetaNetX MNXR85051

26. Succinylarginine dihydrolase, EC 2.6.1.69
   2 Water + 2 proton + N2-Succinyl-L-arginine => Carbon dioxide + 2 Ammonium + N2-Succinyl-L-ornithine  (cytosol)
   Genes: HMPREF9564_RS04610 or WP_002547822.1
   MetaNetX MNXR84149

Subsystem: Arginine and proline metabolism